Pathway: Non-homologous end-joining - Cupriavidus sp. P-10
KEGG pathway cupp03450
Organism: Cupriavidus sp. P-10 (Prokaryotes > Bacteria > Betaproteobacteria > Cupriavidus)
Derived from the reference map by orthology, which does not show that the pathway is active here.
Only part of this genome's gene assignments is listed here.
Class: Genetic Information Processing > Replication and repair

Genes
  ligD (CTP10_R48380): bifunctional non-homologous end joining protein LigD [K01971; EC 6.5.1.1]
  ligD (CTP10_R58700): bifunctional non-homologous end joining protein LigD [K01971; EC 6.5.1.1]
  ligD (CTP10_R76080): bifunctional non-homologous end joining protein LigD [K01971; EC 6.5.1.1]
